Purine metabolism in Escherichia coli K-12
Subsystem of Escherichia_coli_K12_SEED_model (yw595/SEED), a genome-scale metabolic model of Escherichia coli K-12. It holds 63 reactions and 39 genes.
The model file names no subsystems; reactions are grouped by the subsystem or pathway that their identifiers have in BiGG, VMH, KEGG or MetaCyc, so a group may be only a fragment of its pathway.

1. ATP:adenylylsulfate 3'-phosphotransferase (rxn00361), EC 2.7.1.25
   ATP + APS => ADP + 3-phosphoadenylylsulfate  (cytosol)
   Genes: peg.2706

2. Allantoate amidinohydrolase (rxn01746), EC 3.5.3.4
   H2O + Allantoate => Urea + Ureidoglycolate  (cytosol)
   Genes: peg.512

3. Ureidoglycolate amidohydrolase (decarboxylating) (rxn00327), EC 3.5.1.116, 3.5.3.19
   H2O + 2 H+ + Ureidoglycolate => CO2 + 2 NH3 + Glyoxalate  (cytosol)
   Genes: peg.501

4. ATP:AMP phosphotransferase (rxn00097), EC 2.7.4.3
   ATP + AMP <=> 2 ADP  (cytosol)
   Genes: peg.470

5. ATP:AMP phosphotransferase (rxn01127), EC 2.7.4.3
   ATP + dAMP <=> ADP + dADP  (cytosol)
   Genes: peg.470

6. ATP:nucleoside-diphosphate phosphatransferase (rxn00839), EC 2.7.4.6
   ATP + dADP <=> ADP + dATP  (cytosol)
   Genes: peg.2488

7. AMP phosphoribohydrolase (rxn00131), EC 3.2.2.4
   H2O + AMP => ribose-5-phosphate + Adenine  (cytosol)
   Genes: peg.1959

8. AMP:pyrophosphate phosphoribosyltransferase (rxn00139), EC 2.4.2.8
   PRPP + Adenine => PPi + AMP  (cytosol)
   Genes: peg.465

9. Deoxyadenosine:orthophosphate ribosyltransferase (rxn01859), EC 2.4.2.4
   Phosphate + H+ + Deoxyadenosine <=> Adenine + deoxyribose-1-phosphate  (cytosol)
   Genes: peg.2374orpeg.4292

10. Adenosine:orthophosphate ribosyltransferase (rxn01138), EC 2.4.2.1
   Phosphate + H+ + Adenosine <=> Adenine + Ribose 1-phosphate  (cytosol)
   Genes: peg.2374orpeg.4292

11. Adenine aminohydrolase (rxn00926), EC 3.5.4.2
   H2O + H+ + Adenine => NH3 + HYXN  (cytosol)
   Genes: peg.3602

12. IMP:pyrophosphate phosphoribosyltransferase (rxn00836), EC 2.4.2.8
   PRPP + HYXN => PPi + IMP  (cytosol)
   Genes: peg.233orpeg.125

13. Inosine 5'-monophosphate phosphohydrolase (rxn00831), EC 3.1.3.5
   H2O + IMP => Phosphate + H+ + Inosine  (cytosol)
   Genes: peg.476

14. ATP:inosine 5'-phosphotransferase (rxn00835), EC 2.7.1.73
   ATP + Inosine => ADP + IMP  (cytosol)
   Genes: peg.473

15. IMP:NAD+ oxidoreductase (rxn00834), EC 1.1.1.205
   H2O + NAD + IMP => NADH + H+ + XMP  (cytosol)
   Genes: peg.2478

16. Xanthosine 5'-phosphate phosphohydrolase (rxn01961), EC 3.1.3.5
   H2O + XMP => Phosphate + H+ + Xanthosine  (cytosol)
   Genes: peg.476

17. Xanthosine:orthophosphate ribosyltransferase (rxn01649), EC 2.4.2.-, 2.4.2.1
   Phosphate + H+ + Xanthosine <=> XAN + Ribose 1-phosphate  (cytosol)
   Genes: peg.2374orpeg.4292

18. XMP:pyrophosphate phosphoribosyltransferase (rxn01544), EC 2.4.2.8
   PRPP + XAN => PPi + XMP  (cytosol)
   Genes: peg.233

19. Xanthosine-5'-phosphate:L-glutamine amido-ligase (AMP-forming) (rxn00917), EC 6.3.5.2
   H2O + ATP + L-Glutamine + XMP => PPi + AMP + L-Glutamate + H+ + GMP  (cytosol)
   Genes: peg.2477

20. ATP:(d)GMP phosphotransferase (rxn00239), EC 2.7.4.8
   ATP + GMP <=> ADP + GDP  (cytosol)
   Genes: peg.3584

21. Guanosine 5'-monophosphate phosphohydrolase (rxn00913), EC 3.1.3.5
   H2O + GMP => Phosphate + H+ + Guanosine  (cytosol)
   Genes: peg.476

22. ATP:inosine 5'-phosphotransferase (rxn00914), EC 2.7.1.73
   ATP + Guanosine => ADP + GMP  (cytosol)
   Genes: peg.473

23. NADH:guanosine-5'-phosphate oxidoreductase(deaminating) (rxn00837), EC 1.7.1.7
   NADPH + 2 H+ + GMP => NADP + NH3 + IMP  (cytosol)
   Genes: peg.104

24. IMP:L-aspartate ligase (GDP-forming) (rxn00838), EC 6.3.4.4
   GTP + L-Aspartate + IMP => Phosphate + GDP + 2 H+ + Adenylosuccinate  (cytosol)
   Genes: peg.4087

25. N6-(1,2-Dicarboxyethyl)AMP AMP-lyase (rxn00800), EC 4.3.2.2
   Adenylosuccinate <=> AMP + Fumarate  (cytosol)
   Genes: peg.1116

26. 1-(5'-Phosphoribosyl)-5-amino-4-(N-succinocarboxamide)-imidazole (rxn03136), EC 4.3.2.2
   SAICAR <=> Fumarate + AICAR  (cytosol)
   Genes: peg.1116

27. 10-Formyltetrahydrofolate:5'-phosphoribosyl-5-amino-4- (rxn03137), EC 2.1.2.3
   10-Formyltetrahydrofolate + AICAR <=> Tetrahydrofolate + FAICAR  (cytosol)
   Genes: peg.3919

28. 10-Formyltetrahydrofolate:5'-phosphoribosylglycinamide (rxn03004), EC 2.1.2.2
   10-Formyltetrahydrofolate + GAR <=> H+ + Tetrahydrofolate + N-Formyl-GAR  (cytosol)
   Genes: peg.2469

29. 5'-Phosphoribosylformylglycinamide:L-glutamine amido-ligase (rxn03084), EC 6.3.5.3
   H2O + ATP + L-Glutamine + N-Formyl-GAR => ADP + Phosphate + L-Glutamate + H+ + 5'-Phosphoribosylformylglycinamidine  (cytosol)
   Genes: peg.2527

30. 2-(Formamido)-N1-(5-phosphoribosyl)acetamidine cyclo-ligase (rxn02937), EC 6.3.3.1
   ATP + 5'-Phosphoribosylformylglycinamidine => ADP + Phosphate + H+ + AIR  (cytosol)
   Genes: peg.2468

31. 5-amino-1-(5-phospho-D-ribosyl)imidazole:carbon-dioxide ligase (rxn05114), EC 6.3.4.18
   ATP + H2CO3 + AIR => ADP + Phosphate + 2 H+ + 5-phosphoribosyl-5-carboxyaminoimidazole  (cytosol)
   Genes: peg.519

32. 5-carboxyamino-1-(5-phospho-D-ribosyl)imidazole carboxymutase (rxn05115), EC 5.4.99.18
   H+ + 5-phosphoribosyl-5-carboxyaminoimidazole <=> 5'-Phosphoribosyl-4-carboxy-5-aminoimidazole  (cytosol)
   Genes: peg.520

33. 1-(5-Phosphoribosyl)-5-amino-4-carboxyimidazole:L-aspartate ligase (rxn03147), EC 6.3.2.6
   ATP + L-Aspartate + 5'-Phosphoribosyl-4-carboxy-5-aminoimidazole <=> ADP + Phosphate + 2 H+ + SAICAR  (cytosol)
   Genes: peg.2445

34. IMP 1,2-hydrolase (decyclizing) (rxn00832), EC 2.1.2.3, 3.5.4.10
   H2O + IMP <=> FAICAR  (cytosol)
   Genes: peg.3919

35. guanosine:orthophosphate ribosyltransferase (rxn01548), EC 2.4.2.15
   Phosphate + H+ + Guanosine <=> Guanine + Ribose 1-phosphate  (cytosol)
   Genes: peg.2374orpeg.4292

36. GMP:pyrophosphate phosphoribosyltransferase (rxn00915), EC 2.4.2.7
   PRPP + Guanine => PPi + GMP  (cytosol)
   Genes: peg.233orpeg.125

37. Deoxyguanosine:orthophosphate ribosyltransferase (rxn01446), EC 2.4.2.4
   Phosphate + H+ + Deoxyguanosine <=> Guanine + deoxyribose-1-phosphate  (cytosol)
   Genes: peg.2374orpeg.4292

38. Guanine aminohydrolase (rxn01225), EC 3.5.4.3
   H2O + H+ + Guanine => NH3 + XAN  (cytosol)
   Genes: peg.2835

39. Deoxyinosine:orthophosphate ribosyltransferase (rxn01985), EC 2.4.2.4
   Phosphate + H+ + Deoxyinosine <=> HYXN + deoxyribose-1-phosphate  (cytosol)
   Genes: peg.2374orpeg.4292

40. inosine:orthophosphate ribosyltransferase (rxn01358), EC 2.4.2.15
   Phosphate + H+ + Inosine <=> HYXN + Ribose 1-phosphate  (cytosol)
   Genes: peg.2374orpeg.4292

41. P1,P4-Bis(5'-nucleosyl)-tetraphosphate nucleotidebisphosphohydrolase (rxn00095), EC 3.6.1.41
   H2O + AppppA => 2 ADP  (cytosol)
   Genes: peg.50

42. ATP pyrophosphate-lyase (cyclizing) (rxn00065), EC 4.6.1.1
   ATP => PPi + cAMP  (cytosol)
   Genes: peg.3731

43. ATP pyrophosphohydrolase (rxn00063), EC 3.6.1.8
   H2O + ATP => PPi + AMP  (cytosol)
   Genes: peg.2737

44. Guanosine 5'-triphosphate pyrophosphohydrolase (rxn00301), EC 3.6.1.8
   H2O + GTP => PPi + GMP  (cytosol)
   Genes: peg.100orpeg.2737

45. ATP:nucleoside-diphosphate phosphatransferase (rxn00237), EC 2.7.4.6
   ATP + GDP <=> ADP + GTP  (cytosol)
   Genes: peg.2488

46. Ribonucleotide reductase: ADP (rxn05231), EC 1.17.4.1
   ADP + trdrd => H2O + dADP + trdox  (cytosol)
   Genes: peg.2207andpeg.2208

47. Ribonucleotide reductase: GDP (rxn05233), EC 1.17.4.1
   GDP + trdrd => H2O + dGDP + trdox  (cytosol)
   Genes: peg.2207andpeg.2208

48. ATP:(d)GMP phosphotransferase (rxn01509), EC 2.7.4.8
   ATP + dGMP <=> ADP + dGDP  (cytosol)
   Genes: peg.3584

49. ATP:nucleoside-diphosphate phosphatransferase (rxn01353), EC 2.7.4.6
   ATP + dGDP <=> ADP + dGTP  (cytosol)
   Genes: peg.2488

50. dGTP triphosphohydrolase (rxn01352), EC 3.1.5.1
   H2O + dGTP => H+ + Deoxyguanosine + Triphosphate  (cytosol)
   Genes: peg.161

51. 2'-Deoxyguanosine 5'-triphosphate pyrophosphohydrolase (rxn01351), EC 3.6.1.19
   H2O + dGTP => PPi + dGMP  (cytosol)
   Genes: peg.100orpeg.2737

52. 2'-Deoxyguanosine 5'-monophosphate phosphohydrolase (rxn01445), EC 3.1.3.5
   H2O + dGMP => Phosphate + H+ + Deoxyguanosine  (cytosol)
   Genes: peg.476

53. Ribonucleotide reductase: ATP (rxn05232), EC 1.17.4.2
   ATP + trdrd => H2O + dATP + trdox  (cytosol)
   Genes: peg.4148

54. Ribonucleotide reductase: GTP (rxn05234), EC 1.17.4.2
   GTP + trdrd => H2O + dGTP + trdox  (cytosol)
   Genes: peg.4148

55. 2'-Deoxyadenosine 5'-monophosphate phosphohydrolase (rxn01507), EC 3.1.3.5
   H2O + dAMP => Phosphate + H+ + Deoxyadenosine  (cytosol)
   Genes: peg.476

56. Deoxyadenosine aminohydrolase (rxn01858), EC 3.5.4.4
   H2O + H+ + Deoxyadenosine => NH3 + Deoxyinosine  (cytosol)
   Genes: peg.1609

57. Adenosine 5'-monophosphate phosphohydrolase (rxn00132), EC 3.1.3.5
   H2O + AMP => Phosphate + H+ + Adenosine  (cytosol)
   Genes: peg.476

58. Adenosine aminohydrolase (rxn01137), EC 3.5.4.4
   H2O + H+ + Adenosine => NH3 + Inosine  (cytosol)
   Genes: peg.1609

59. ATP:adenosine 5'-phosphotransferase (rxn00134), EC 2.7.1.74
   ATP + Adenosine => ADP + AMP  (cytosol)
   Genes: peg.470

60. 5-Phosphoribosylamine:pyrophosphate phosphoribosyltransferase (rxn00790), EC 2.4.2.14
   H2O + L-Glutamine + PRPP => PPi + L-Glutamate + 5-Phosphoribosylamine  (cytosol)
   Genes: peg.2286

61. 5-Phospho-D-ribosylamine:glycine ligase (ADP-forming) (rxn02895), EC 6.3.4.13
   ATP + Glycine + 5-Phosphoribosylamine <=> ADP + Phosphate + H+ + GAR  (cytosol)
   Genes: peg.3918

62. ATP:carbamate phosphotransferase (rxn00114), EC 2.7.2.2
   ATP + CO2 + NH3 => ADP + H+ + Carbamoylphosphate  (cytosol)
   Genes: (peg.518orpeg.2826)orpeg.320

63. ATP phosphohydrolase (protein-secreting) (rxn00062), EC 3.6.1.3
   H2O + ATP => ADP + Phosphate + H+  (cytosol)
   Genes: unknown gene

Genes: peg.2706, peg.501, peg.512, peg.1609, peg.470, peg.1959, peg.50, peg.465, peg.3731, peg.161, peg.3584, peg.233, peg.233orpeg.125, peg.473, peg.2737, peg.100orpeg.2737, peg.2488, peg.2207andpeg.2208, peg.4148, peg.476, peg.2374orpeg.4292, peg.2835, peg.3602, peg.2477, peg.2478, peg.104, peg.4087, peg.1116, peg.2445, peg.3918, peg.520, peg.2286, peg.3919, peg.519, peg.2527, peg.2468, peg.2469, peg.518orpeg.2826, orpeg.320